Transport in Saccharomyces cerevisiae
Subsystem of Saccharomyces cerevisiae-M-839.6428285154557 (SandraCastilloPriego/CarveFungi), a genome-scale metabolic model of Saccharomyces cerevisiae. It holds 216 reactions and 8 genes.
The model file names no subsystems; reactions are grouped by the subsystem or pathway that their identifiers have in BiGG, VMH, KEGG or MetaCyc, so a group may be only a fragment of its pathway.

1. NADH:ubiquinone oxidoreductase (1.6.5.2|1.6.5.9|1.6.5.11 ) (UF00799_CM)
   ubiquinone-6 [mitochondrion] + NADH(2-) [cytosol] + H+ [cytosol] → NAD(1-) [cytosol] + ubiquinol-6 [mitochondrion]
   Genes: NP_013586.1 or NP_010198.1 or NP_013865.1 or NP_009608.1 or NP_009930.1 or NP_010315.1

2. NAD(1-) transport (UF05009_TCM)
   NAD(1-) [cytosol] + ATP(4-) [cytosol] ⇌ NAD(1-) [mitochondrion] + AMP(2-) [mitochondrion] + diphosphate(3-) [mitochondrion]

3. NADP(3-) transport (UF05012_TCM)
   NADP(3-) [cytosol] + ATP(4-) [cytosol] ⇌ NADP(3-) [mitochondrion] + AMP(2-) [mitochondrion] + diphosphate(3-) [mitochondrion]

4. NAD(1-) transport (UF05029_TCM)
   NADP(3-) [cytosol] ⇌ NADP(3-) [mitochondrion]

5. NAD(1-) transport (UF05028_TCM)
   NAD(1-) [cytosol] ⇌ NAD(1-) [mitochondrion]

6. NAD(1-) transport (UF05010_TCR)
   NAD(1-) [cytosol] + ATP(4-) [cytosol] ⇌ NAD(1-) [endoplasmic reticulum] + AMP(2-) [endoplasmic reticulum] + diphosphate(3-) [endoplasmic reticulum]

7. transport (UF03200_TCR)
   AMP(2-) [endoplasmic reticulum] + ATP(4-) [cytosol] ⇌ AMP(2-) [cytosol] + ATP(4-) [endoplasmic reticulum]

8. transport (UF03200_TCX)
   AMP(2-) [peroxisome] + ATP(4-) [cytosol] ⇌ AMP(2-) [cytosol] + ATP(4-) [peroxisome]

9. NAD(1-) transport (UF05028_TCR)
   NAD(1-) [cytosol] ⇌ NAD(1-) [endoplasmic reticulum]

10. diphosphate transport (UF05150_TCR)
   diphosphate(3-) [cytosol] ⇌ diphosphate(3-) [endoplasmic reticulum]

11. NAD(1-) transport (UF05195_TCN)
   NAD(1-) [cytosol] ⇌ NAD(1-) [nucleus]

12. ATP maintenance (3.6.1.5|3.6.3.6) (UF01847_CE), EC 3.6.3.17
   ATP(4-) [cytosol] + water [cytosol] → ADP(3-) [cytosol] + H+ [extracellular] + hydrogenphosphate [cytosol]
   Genes: NP_015289.1 or NP_011507.1

13. ADP(3-) transport (UF05164_TCR)
   ADP(3-) [cytosol] ⇌ ADP(3-) [endoplasmic reticulum]

14. ADP(3-) transport (UF05186_TCN)
   ADP(3-) [cytosol] ⇌ ADP(3-) [nucleus]

15. ash 1 g export (UF02549_TCE)
   ash 1 g [extracellular] → ash 1 g [cytosol]

16. hydrogencarbonate transport (UF02956_TCN)
   hydrogencarbonate [nucleus] ⇌ hydrogencarbonate [cytosol]

17. glycerone phosphate(2-) transport (UF02968_TCX)
   glycerone phosphate [cytosol] ⇌ glycerone phosphate [peroxisome]

18. decanoate export (UF02976_TCE)
   decanoate [cytosol] ⇌ decanoate [extracellular]

19. dodecanoate export (UF02977_TCE)
   dodecanoate [cytosol] ⇌ dodecanoate [extracellular]

20. (9Z.12Z.15Z)-alpha-linolenoyl-CoA export (UF02986_TCE)
   (9Z,12Z,15Z)-alpha-linolenate [cytosol] ⇌ (9Z,12Z,15Z)-alpha-linolenate [extracellular]

21. stearoyl-CoA(4-) transport (UF02991_TCR)
   stearoyl-CoA(4-) [cytosol] ⇌ stearoyl-CoA(4-) [endoplasmic reticulum]

22. malonyl-CoA transport (UF02992_TCR)
   malonyl-CoA(5-) [cytosol] ⇌ malonyl-CoA(5-) [endoplasmic reticulum]

23. 9xi-episterol transport (UF03006_TCL)
   9xi-episterol [lipid particle] ⇌ 9xi-episterol [cytosol]

24. 9xi-episteroll transport (UF03006_TCR)
   9xi-episterol [cytosol] ⇌ 9xi-episterol [endoplasmic reticulum]

25. ergosterol transport (UF03007_TCL)
   ergosterol [lipid particle] ⇌ ergosterol [cytosol]

26. ergosterol transport (UF03007_TCR)
   ergosterol [cytosol] ⇌ ergosterol [endoplasmic reticulum]

27. Lanosterol transport (UF03008_TCL)
   lanosterol [lipid particle] ⇌ lanosterol [cytosol]

28. lanosterol transport (UF03008_TCR)
   lanosterol [cytosol] ⇌ lanosterol [endoplasmic reticulum]

29. fecosterol transport (UF03010_TCL)
   fecosterol [lipid particle] ⇌ fecosterol [cytosol]

30. fecosterol transport (UF03010_TCR)
   fecosterol [cytosol] ⇌ fecosterol [endoplasmic reticulum]

31. zymosterol ester transport (UF03011_TCL)
   zymosterol ester [lipid particle] ⇌ zymosterol ester [cytosol]

32. zymosterol ester transport (UF03011_TCR)
   zymosterol ester [cytosol] ⇌ zymosterol ester [endoplasmic reticulum]

33. ergosterol ester transport (UF03012_TCL)
   ergosteryl ester [lipid particle] ⇌ ergosterol ester [cytosol]

34. ergosterol ester transport (UF03012_TCR)
   ergosterol ester [cytosol] ⇌ ergosteryl ester [endoplasmic reticulum]

35. episterol ester transport (UF03013_TCL)
   episterol ester [lipid particle] ⇌ episterol ester [cytosol]

36. episterol ester transport (UF03013_TCR)
   episterol ester [cytosol] ⇌ episterol ester [endoplasmic reticulum]

37. fecosterol ester transport (UF03014_TCL)
   fecosterol ester [lipid particle] ⇌ fecosterol ester [cytosol]

38. fecosterol ester transport (UF03014_TCR)
   fecosterol ester [cytosol] ⇌ fecosterol ester [endoplasmic reticulum]

39. lanosterol ester transport (UF03015_TCL)
   lanosteryl ester [lipid particle] ⇌ lanosterol ester [cytosol]

40. lanosterol ester transport (UF03015_TCR)
   lanosterol ester [cytosol] ⇌ lanosteryl ester [endoplasmic reticulum]

41. siroheme export (UF03017_TCE)
   siroheme(8-) [cytosol] ⇌ siroheme(8-) [extracellular]

42. ferricytochrome c transport (UF03019_TCM)
   ferricytochrome c [cytosol] ⇌ ferricytochrome c [mitochondrion]

43. ferrocytochrome c transport (UF03021_TCM)
   ferrocytochrome c [cytosol] ⇌ ferrocytochrome c [mitochondrion]

44. octanoate export (UF03028_TCE)
   octanoate [cytosol] ⇌ octanoate [extracellular]

45. pseudouridine export (UF03041_TCE)
   pseudouridine [cytosol] ⇌ pseudouridine [extracellular]

46. Chitosan export (UF03052_TCE)
   chitosan [cytosol] ⇌ chitosan [extracellular]

47. glutathione transport (UF03053_TCM)
   oxidized glutathione [cytosol] + 2 reduced glutathione [mitochondrion] ⇌ oxidized glutathione [mitochondrion] + 2 reduced glutathione [cytosol]

48. putrescine export (UF03060_TCE)
   putrescine [cytosol] ⇌ putrescine [extracellular]

49. fatty acid transport (UF03061_TCL)
   fatty acid [lipid particle] ⇌ fatty acid [cytosol]

50. fatti acid transport (UF05142_TCR)
   fatty acid [cytosol] ⇌ fatty acid [endoplasmic reticulum]

51. acyl-CoA transport (UF03062_TCR)
   acyl-CoA [cytosol] ⇌ acyl-CoA [endoplasmic reticulum]

52. oxaloacetate(2-) transport (UF03065_TCX)
   oxaloacetate(2-) [cytosol] ⇌ oxaloacetate(2-) [peroxisome]

53. 10-formyltetrahydrofolate(2-) transport (UF03102_TCM)
   10-formyltetrahydrofolate(2-) [mitochondrion] ⇌ 10-formyltetrahydrofolate(2-) [cytosol]

54. meso-butane-2.3-diol export (UF03104_TCE)
   meso-butane-2,3-diol [cytosol] ⇌ meso-butane-2,3-diol [extracellular]

55. 2-dehydropantoate transport (UF03106_TCM)
   2-dehydropantoate [cytosol] ⇌ 2-dehydropantoate [mitochondrion]

56. 2-Oxobutanoate transport (UF03114_TCM)
   2-oxobutanoate [cytosol] ⇌ 2-oxobutanoate [mitochondrion]

57. 2-oxoglutarate(2-)/2-oxoadipate(2-) transport (UF03116_TCM)
   2-oxoadipate(2-) [mitochondrion] + 2-oxoglutarate [cytosol] ⇌ 2-oxoadipate(2-) [cytosol] + 2-oxoglutarate [mitochondrion]

58. 3-Carboxy-3-hydroxy-4-methylpentanoate transport (UF03123_TCM)
   3-carboxy-3-hydroxy-4-methylpentanoate [cytosol] + H+ [cytosol] ⇌ 3-Carboxy-3-hydroxy-4-methylpentanoate [mitochondrion] + H+ [mitochondrion]

59. 3-Methyl-2-oxobutanoate transport (UF03129_TCM)
   3-methyl-2-oxobutanoate [mitochondrion] → 3-methyl-2-oxobutanoate [cytosol]

60. (S)-3-methyl-2-oxopentanoate transport (UF03131_TCM)
   (S)-3-methyl-2-oxopentanoate [cytosol] ⇌ (S)-3-methyl-2-oxopentanoate [mitochondrion]

61. 3-(methylthio)propionate export (UF03133_TCE)
   H+ [cytosol] + 3-(methylthio)propionate [cytosol] ⇌ H+ [extracellular] + 3-(methylthio)propionate [extracellular]

62. 4-Hydroxybenzoate transport (UF03142_TCM)
   4-hydroxybenzoate [cytosol] ⇌ 4-hydroxybenzoate [mitochondrion]

63. 4-Methyl-2-oxopentanoate transport (UF03145_TCM)
   4-methyl-2-oxopentanoate [cytosol] ⇌ 4-methyl-2-oxopentanoate [mitochondrion]

64. 5-amino-4-oxopentanoate transport (UF03147_TCM)
   5-amino-4-oxopentanoate [cytosol] ⇌ 5-amino-4-oxopentanoate [mitochondrion]

65. Acetoacetate export (UF03153_TCE)
   acetoacetate [cytosol] ⇌ acetoacetate [extracellular]

66. Acetaldehyde transport (UF03155_TCM)
   acetaldehyde [mitochondrion] ⇌ acetaldehyde [cytosol]

67. ethyl acetate export (UF03156_TCE)
   ethyl acetate [cytosol] ⇌ ethyl acetate [extracellular]

68. N-Acetyl-D-glucosamine export (UF03158_TCE)
   N-acetyl-D-glucosamine [extracellular] ⇌ N-acetyl-D-glucosamine [cytosol]

69. N-acetyl-D-glucosamine transport (UF04813_TCL)
   N-acetyl-D-glucosamine [cytosol] ⇌ N-acetyl-D-glucosamine [lipid particle]

70. S-adenosyl-L-homocysteine zwitterion transport (UF03170_TCM)
   S-adenosyl-L-homocysteine zwitterion [cytosol] ⇌ S-adenosyl-L-homocysteine zwitterion [mitochondrion]

71. L-alanine zwitterion transport (UF03176_TCM)
   L-alanine zwitterion [cytosol] ⇌ L-alanine zwitterion [mitochondrion]

72. S-adenosyl-L-methionine zwitterion transport (UF03190_TCM)
   S-adenosyl-L-methionine zwitterion [cytosol] ⇌ S-adenosyl-L-methionine zwitterion [mitochondrion]

73. beta-alanine zwitterion export (UF03201_TCE)
   beta-alanine zwitterion [extracellular] + H+ [extracellular] ⇌ beta-alanine zwitterion [cytosol] + H+ [cytosol]

74. betaine aldehyde export (UF03202_TCE)
   betaine aldehyde [extracellular] ⇌ betaine aldehyde [cytosol]

75. (R.R)-butane-2.3-diol export (UF03204_TCE)
   (R,R)-butane-2,3-diol [cytosol] ⇌ (R,R)-butane-2,3-diol [extracellular]

76. biotin export (UF03205_TCE)
   biotinate [extracellular] + H+ [extracellular] ⇌ biotinate [cytosol] + H+ [cytosol]

77. carbon dioxide export (UF03227_TCE)
   carbon dioxide [extracellular] ⇌ carbon dioxide [cytosol]

78. carbon dioxide transport (UF03227_TCM)
   carbon dioxide [cytosol] ⇌ carbon dioxide [mitochondrion]

79. carbon dioxide transport (UF03227_TCN)
   carbon dioxide [nucleus] ⇌ carbon dioxide [cytosol]

80. carbon dioxide transport (UF03227_TCR)
   carbon dioxide [cytosol] ⇌ carbon dioxide [endoplasmic reticulum]

81. coenzyme A(4-) transport (UF03228_TCR)
   coenzyme A(4-) [cytosol] ⇌ coenzyme A(4-) [endoplasmic reticulum]

82. (R)-lactate transport (UF03245_TCM)
   H+ [cytosol] + (R)-lactate [cytosol] ⇌ H+ [mitochondrion] + (R)-lactate [mitochondrion]

83. iron(2+) export (UF03267_TCE)
   iron(2+) [extracellular] + 2 H+ [extracellular] ⇌ iron(2+) [cytosol] + 2 H+ [cytosol]

84. iron(2+) transport (UF03268_TCM)
   iron(2+) [cytosol] ⇌ iron(2+) [mitochondrion]

85. Formate transport (UF03271_TCM)
   formate [mitochondrion] ⇌ formate [cytosol]

86. Formate transport (UF03271_TCR)
   formate [cytosol] ⇌ formate [endoplasmic reticulum]

87. 2-trans.6-trans-farnesyl diphosphate(3-) transport (UF03273_TCM)
   2-trans,6-trans-farnesyl diphosphate(3-) [cytosol] ⇌ 2-trans,6-trans-farnesyl diphosphate(3-) [mitochondrion]

88. 2-trans.6-trans-farnesyl diphosphate(3-) transport (UF03273_TCR)
   2-trans,6-trans-farnesyl diphosphate(3-) [cytosol] ⇌ 2-trans,6-trans-farnesyl diphosphate(3-) [endoplasmic reticulum]

89. fumarate(2-) export (UF03278_TCE)
   fumarate(2-) [extracellular] + 2 H+ [extracellular] ⇌ fumarate(2-) [cytosol] + 2 H+ [cytosol]

90. Glycolaldehyde export (UF03286_TCE)
   glycolaldehyde [extracellular] ⇌ glycolaldehyde [cytosol]

91. D-glucose export (UF03288_TCE)
   alpha-D-glucose [extracellular] ⇌ alpha-D-glucose [cytosol]

92. sn-glycerol 3-phosphate(2-) transport (UF03297_TCX)
   sn-glycerol 3-phosphate(2-) [cytosol] ⇌ sn-glycerol 3-phosphate(2-) [peroxisome]

93. Glycerol transport (UF03302_TCM)
   glycerol [cytosol] → glycerol [mitochondrion]

94. glycine zwitterion transport (UF03304_TCM)
   glycine zwitterion [cytosol] ⇌ glycine zwitterion [mitochondrion]

95. water export (UF03314_TCE)
   water [extracellular] ⇌ water [cytosol]

96. water transport (UF03314_TCL)
   water [lipid particle] ⇌ water [cytosol]

97. water transport (UF03314_TCM)
   water [cytosol] ⇌ water [mitochondrion]

98. water transport (UF03314_TCN)
   water [nucleus] ⇌ water [cytosol]

99. water transport (UF03314_TCR)
   water [cytosol] ⇌ water [endoplasmic reticulum]

100. water transport (UF03314_TCX)
   water [peroxisome] ⇌ water [cytosol]

101. (2R)-homocitrate(3-) transport (UF03316_TCM)
   (2R)-homocitrate(3-) [cytosol] → (2R)-homocitrate(3-) [mitochondrion]

102. hexanoate export (UF03317_TCE)
   H+ [cytosol] + hexanoate [cytosol] ⇌ H+ [extracellular] + hexanoate [extracellular]

103. L-isoleucine zwitterion transport (UF03339_TCM)
   L-isoleucine zwitterion [mitochondrion] + H+ [cytosol] → L-isoleucine zwitterion [cytosol] + H+ [mitochondrion]

104. 3-(indol-3-yl)pyruvate export (UF03342_TCE)
   3-(indol-3-yl)pyruvate [extracellular] ⇌ 3-(indol-3-yl)pyruvate [cytosol]

105. Inosine export (UF03343_TCE)
   H+ [extracellular] + inosine [extracellular] ⇌ H+ [cytosol] + inosine [cytosol]

106. isopentenyl diphosphate(3-) transport (UF03345_TCM)
   isopentenyl diphosphate [cytosol] ⇌ isopentenyl diphosphate [mitochondrion]

107. kynurenate export (UF03347_TCE)
   kynurenate [extracellular] ⇌ kynurenate [cytosol]

108. L-leucine zwitterion transport (UF03351_TCM)
   L-leucine zwitterion [mitochondrion] + H+ [mitochondrion] → L-leucine zwitterion [cytosol] + H+ [cytosol]

109. Ammonium export (UF03376_TCE)
   ammonium [extracellular] ⇌ ammonium [cytosol]

110. Ammonium transport (UF03376_TCM)
   ammonium [cytosol] ⇌ ammonium [mitochondrion]

111. dioxygen export (UF03382_TCE)
   dioxygen [extracellular] ⇌ dioxygen [cytosol]

112. dioxygen transport (UF03382_TCM)
   dioxygen [cytosol] ⇌ dioxygen [mitochondrion]

113. dioxygen transport (UF03382_TCR)
   dioxygen [cytosol] ⇌ dioxygen [endoplasmic reticulum]

114. methylsterol monooxygenase (1.14.18.9) (UF00426_CR)
   4alpha-hydroxymethyl-5alpha-cholesta-8,24-dien-3beta-ol [endoplasmic reticulum] + 2 ferrocytochrome b5 [cytosol] + 2 H+ [endoplasmic reticulum] + dioxygen [endoplasmic reticulum] → 4alpha-formyl-5alpha-cholesta-8,24-dien-3beta-ol [endoplasmic reticulum] + 2 ferricytochrome b5 [cytosol] + 2 water [endoplasmic reticulum]

115. methylsterol monooxygenase (1.14.18.9) (UF00430_CR)
   4alpha-formyl-5alpha-cholesta-8,24-dien-3beta-ol [endoplasmic reticulum] + 2 ferrocytochrome b5 [cytosol] + H+ [endoplasmic reticulum] + dioxygen [endoplasmic reticulum] → 2 ferricytochrome b5 [cytosol] + water [endoplasmic reticulum] + 4alpha-carboxy-5alpha-cholesta-8,24-dien-3beta-ol [endoplasmic reticulum]

116. ferricytochrome b5 transport (UF04862_TCM)
   ferricytochrome b5 [cytosol] ⇌ ferricytochrome b5 [mitochondrion]

117. ferricytochrome b5 transport (UF04862_TCR)
   ferricytochrome b5 [cytosol] ⇌ ferricytochrome b5 [endoplasmic reticulum]

118. methylsterol monooxygenase (1.14.18.9) (UF00427_CR)
   4alpha-methylzymosterol [endoplasmic reticulum] + 2 ferrocytochrome b5 [cytosol] + 2 H+ [endoplasmic reticulum] + dioxygen [endoplasmic reticulum] → 4alpha-hydroxymethyl-5alpha-cholesta-8,24-dien-3beta-ol [endoplasmic reticulum] + 2 ferricytochrome b5 [cytosol] + water [endoplasmic reticulum]

119. methylsterol monooxygenase (1.14.18.9) (UF00429_CR)
   4alpha-formyl-4beta-methyl-5alpha-cholesta-8,24-dien-3beta-ol [endoplasmic reticulum] + 2 ferrocytochrome b5 [cytosol] + H+ [endoplasmic reticulum] + dioxygen [endoplasmic reticulum] → 4beta-methylzymosterol-4alpha-carboxylate [endoplasmic reticulum] + 2 ferricytochrome b5 [cytosol] + water [endoplasmic reticulum]

120. methylsterol monooxygenase (1.14.18.9) (UF00431_CR)
   4alpha-hydroxymethyl-4beta-methyl-5alpha-cholesta-8,24-dien-3beta-ol [endoplasmic reticulum] + 2 ferrocytochrome b5 [cytosol] + 2 H+ [endoplasmic reticulum] + dioxygen [endoplasmic reticulum] → 4alpha-formyl-4beta-methyl-5alpha-cholesta-8,24-dien-3beta-ol [endoplasmic reticulum] + 2 ferricytochrome b5 [cytosol] + 2 water [endoplasmic reticulum]

121. dioxygen transport (UF03382_TCX)
   dioxygen [cytosol] ⇌ dioxygen [peroxisome]

122. L-ornithinium(1+) transport (UF03387_TCM)
   H+ [cytosol] + L-ornithinium(1+) [mitochondrion] ⇌ H+ [mitochondrion] + L-ornithinium(1+) [cytosol]

123. phosphatidate(2-) transport (UF03396_TCM)
   phosphatidate [cytosol] ⇌ phosphatidate [mitochondrion]

124. tetrahydropteroyltri-L-glutamate(4-) transport (UF03401_TCE)
   tetrahydropteroyltri-L-glutamate(4-) [cytosol] ⇌ tetrahydropteroyltri-L-glutamate(4-) [extracellular]

125. all-trans-pentaprenyl diphosphate(3-) transport (UF03405_TCM)
   all-trans-pentaprenyl diphosphate(3-) [cytosol] ⇌ all-trans-pentaprenyl diphosphate(3-) [mitochondrion]

126. hydrogenphosphate export (UF03416_TCE)
   H+ [extracellular] + hydrogenphosphate [extracellular] ⇌ H+ [cytosol] + hydrogenphosphate [cytosol]

127. hydrogenphosphate transport (UF03416_TCM)
   H+ [cytosol] + hydrogenphosphate [cytosol] ⇌ H+ [mitochondrion] + hydrogenphosphate [mitochondrion]

128. protoporphyrinogen(2-) transport (UF03422_TCM)
   protoporphyrinogen(2-) [cytosol] ⇌ protoporphyrinogen(2-) [mitochondrion]

129. Pyruvate transport (UF03432_TCM)
   H+ [cytosol] + pyruvate [cytosol] ⇌ H+ [mitochondrion] + pyruvate [mitochondrion]

130. NADP(3-) transport (UF03439_TCR)
   NADP(3-) [cytosol] ⇌ NADP(3-) [endoplasmic reticulum]

131. NADPH(4-) transport (UF03441_TCR)
   NADPH(4-) [cytosol] ⇌ NADPH(4-) [endoplasmic reticulum]

132. Sulfate export (UF03456_TCE)
   sulfate [extracellular] ⇌ sulfate [cytosol]

133. sulfate transport (UF05178_TCX)
   sulfate [cytosol] ⇌ sulfate [peroxisome]

134. succinate(2-) transport (UF03465_TCM)
   hydrogenphosphate [mitochondrion] + succinate(2-) [cytosol] → hydrogenphosphate [cytosol] + succinate(2-) [mitochondrion]

135. hydrogen export (UF03474_TCE)
   H+ [cytosol] ⇌ H+ [extracellular]

136. hydrogen transport (UF03474_TCN)
   H+ [nucleus] ⇌ H+ [cytosol]

137. hydrogen transport (UF03474_TCX)
   H+ [cytosol] ⇌ H+ [peroxisome]

138. (6S)-5.6.7.8-tetrahydrofolate(2-) transport (UF03475_TCM)
   (6S)-5,6,7,8-tetrahydrofolate [cytosol] ⇌ (6S)-5,6,7,8-tetrahydrofolate [mitochondrion]

139. L-valine zwitterion transport (UF03496_TCM)
   L-valine zwitterion [cytosol] + H+ [cytosol] ⇌ L-valine zwitterion [mitochondrion] + H+ [mitochondrion]

140. vinylbenzene export (UF03499_TCE)
   vinylbenzene [cytosol] ⇌ vinylbenzene [extracellular]

141. zymosterol transport (UF03507_TCL)
   zymosterol [lipid particle] ⇌ zymosterol [cytosol]

142. zymosterol transport (UF03507_TCR)
   zymosterol [endoplasmic reticulum] ⇌ zymosterol [cytosol]

143. 2-Deoxy-D-ribose 5-phosphate export (UF03508_TCE)
   2-deoxy-D-ribose 5-phosphate [cytosol] ⇌ 2-deoxy-D-ribose 5-phosphate [extracellular]

144. diphosphate(3-) transport (UF03526_TCX)
   diphosphate(3-) [peroxisome] ⇌ diphosphate(3-) [cytosol]

145. diphosphate(3-) transport (UF05196_TCN)
   diphosphate(3-) [cytosol] ⇌ diphosphate(3-) [nucleus]

146. hexadecanal export (UF03528_TCE)
   hexadecanal [cytosol] ⇌ hexadecanal [extracellular]

147. N-acetyl-L-glutamate(2-) transport (UF03533_TCM)
   N-acetyl-L-glutamate(2-) [mitochondrion] → N-acetyl-L-glutamate(2-) [cytosol]

148. N-acetyl-L-glutamate(2-) export (UF03533_TCE)
   N-acetyl-L-glutamate(2-) [cytosol] → N-acetyl-L-glutamate(2-) [extracellular]

149. cholesterol ester transport (UF03567_TCL)
   cholesterol ester [lipid particle] ⇌ cholesterol ester [cytosol]

150. cholesterol transport (UF03568_TCL)
   cholesterol [lipid particle] ⇌ cholesterol [cytosol]

151. L-methionine (R)-S-oxide export (UF04071_TCE)
   L-methionine (R)-S-oxide [cytosol] ⇌ L-methionine (R)-S-oxide [extracellular]

152. 3-hydroxy-3-methylglutarate export (UF04092_TCE)
   3-hydroxy-3-methylglutarate [cytosol] ⇌ 3-hydroxy-3-methylglutarate [extracellular]

153. corotanate export (UF04128_TCE)
   crotanate [cytosol] ⇌ corotanate [extracellular]

154. 1-methylnicotinamide export (UF04190_TCE)
   1-methylnicotinamide [cytosol] ⇌ 1-methylnicotinamide [extracellular]

155. Fe(II)-heme o export (UF04212_TCE)
   Fe(II)-heme o [cytosol] ⇌ Fe(II)-heme o [extracellular]

156. cyanamide export (UF04216_TCE)
   cyanamide [cytosol] ⇌ cyanamide [extracellular]

157. FAD(3-) export (UF04408_TCE)
   FAD(3-) [cytosol] ⇌ FAD(3-) [extracellular]

158. all-trans-octaprenyl diphosphate(3-) export (UF04412_TCE)
   all-trans-octaprenyl diphosphate(3-) [cytosol] ⇌ all-trans-octaprenyl diphosphate(3-) [extracellular]

159. 1D-myo-inositol 1,4-bisphosphate(4-) export (UF04417_TCE)
   1D-myo-inositol 1,4-bisphosphate(4-) [cytosol] ⇌ 1D-myo-inositol 1,4-bisphosphate(4-) [extracellular]

160. carbon monoxide export (UF04432_TCE)
   carbon monoxide [cytosol] ⇌ carbon monoxide [extracellular]

161. transport of acetate (UF04447_TMC)
   acetate [mitochondrion] ⇌ acetate [cytosol]

162. acetate transport (UF04928_TCN)
   acetate [cytosol] ⇌ acetate [nucleus]

163. ergosteryl 3-beta-D-glucoside export (UF04586_TCE)
   ergosteryl 3-beta-D-glucoside [cytosol] ⇌ ergosteryl 3-beta-D-glucoside [extracellular]

164. N-acetyl-D-phenylalanine export (UF04610_TCE)
   N-acetyl-D-phenylalanine [cytosol] ⇌ N-acetyl-D-phenylalanine [extracellular]

165. cardiolipin SLIME rxn (UF04682_C)
   cardiolipin(2-) [mitochondrion] → 1.3519 cardiolipin backbone [cytosol] + 1.02169 chain [cytosol]

166. succinate(2-) transport (UF04690_TCN)
   2 H+ [cytosol] + succinate(2-) [cytosol] ⇌ 2 H+ [nucleus] + succinate(2-) [nucleus]

167. succinate(2-) transport (UF04699_TCN)
   succinate(2-) [cytosol] ⇌ succinate(2-) [nucleus]

168. O-phosphonatoethanaminium(1-) transport (UF04710_TCR)
   O-phosphonatoethanaminium(1-) [cytosol] ⇌ O-phosphonatoethanaminium(1-) [endoplasmic reticulum]

169. 3-dehydrosphinganinium(1+) transport (UF04714_TCR)
   3-dehydrosphinganinium(1+) [cytosol] ⇌ 3-dehydrosphinganinium(1+) [endoplasmic reticulum]

170. all-trans-octaprenyl diphosphate(3-) transport (UF04730_TCM)
   all-trans-octaprenyl diphosphate(3-) [cytosol] ⇌ all-trans-octaprenyl diphosphate(3-) [mitochondrion]

171. GDP-alpha-D-mannose(2-) transport (UF04735_TCR)
   GDP-alpha-D-mannose(2-) [cytosol] ⇌ GDP-alpha-D-mannose(2-) [endoplasmic reticulum]

172. L-lysinium transport (UF04736_TCX)
   L-lysinium [cytosol] ⇌ L-lysinium [peroxisome]

173. 2-monoglyceride transport (UF04753_TCR)
   2-monoglyceride [cytosol] ⇌ 2-monoglyceride [endoplasmic reticulum]

174. chitin transport (UF04814_TCL)
   Chitin monomer [cytosol] ⇌ Chitin monomer [lipid particle]

175. sulfite transport (UF04844_TCX)
   sulfite [cytosol] ⇌ sulfite [peroxisome]

176. ferrocytochrome b5 transport (UF04861_TCM)
   ferrocytochrome b5 [cytosol] ⇌ ferrocytochrome b5 [mitochondrion]

177. ferrocytochrome b5 transport (UF04861_TCR)
   ferrocytochrome b5 [cytosol] ⇌ ferrocytochrome b5 [endoplasmic reticulum]

178. L-lysinium transport (UF04929_TCN)
   L-lysinium [cytosol] ⇌ L-lysinium [nucleus]

179. L-kynurenine transport (UF04964_TCM)
   L-kynurenine [cytosol] ⇌ L-kynurenine [mitochondrion]

180. 3-hydroxy-L-kynurenine transport (UF04965_TCM)
   3-hydroxy-L-kynurenine [cytosol] ⇌ 3-hydroxy-L-kynurenine [mitochondrion]

181. CDP-choline(1-) transport (UF04991_TCN)
   CDP-choline(1-) [cytosol] ⇌ CDP-choline(1-) [nucleus]

182. CDP-choline(1-) transport (UF04991_TCR)
   CDP-choline(1-) [cytosol] ⇌ CDP-choline(1-) [endoplasmic reticulum]

183. L-threonine zwitterion transport (UF05007_TCM)
   L-threonine zwitterion [cytosol] + H+ [cytosol] ⇌ L-threonine zwitterion [mitochondrion] + H+ [mitochondrion]

184. L-saccharopinate transport (UF05026_TCX)
   L-saccharopinate [cytosol] ⇌ L-saccharopinate [peroxisome]

185. L-phenylalanine zwitterion transport (UF05038_TCM)
   L-phenylalanine zwitterion [mitochondrion] + H+ [mitochondrion] → L-phenylalanine zwitterion [cytosol] + H+ [cytosol]

186. keto-phenylpyruvate transport (UF05039_TCM)
   keto-phenylpyruvate [cytosol] → keto-phenylpyruvate [mitochondrion]

187. Fe(II)-heme o transport (UF05060_TCM)
   Fe(II)-heme o [cytosol] ⇌ Fe(II)-heme o [mitochondrion]

188. ceramide-1 (C24) transport (UF05078_TCR)
   ceramide A (C24) [cytosol] ⇌ ceramide A (C24) [endoplasmic reticulum]

189. ceramide-2 (C24) transport (UF05080_TCR)
   ceramide B (C24) [cytosol] ⇌ ceramide B (C24) [endoplasmic reticulum]

190. phytosphingosine(1+) transport (UF05086_TCR)
   phytosphingosine(1+) [cytosol] ⇌ phytosphingosine(1+) [endoplasmic reticulum]

191. CTP(4-) transport (UF05131_TCR)
   CTP(4-) [endoplasmic reticulum] ⇌ CTP(4-) [cytosol]

192. CMP(2-) transport (UF03232_TCM)
   CMP(2-) [mitochondrion] + CTP(4-) [cytosol] + 2 H+ [cytosol] → CMP(2-) [cytosol] + CTP(4-) [mitochondrion] + 2 H+ [mitochondrion]

193. CMP(2-) transport (UF05143_TCR)
   CMP(2-) [endoplasmic reticulum] ⇌ CMP(2-) [cytosol]

194. CTP(4-) transport (UF05198_TCN)
   CTP(4-) [cytosol] ⇌ CTP(4-) [nucleus]

195. CDP(3-) transport (UF05132_TCR)
   CDP(3-) [endoplasmic reticulum] ⇌ CDP(3-) [cytosol]

196. S-adenosyl-L-methionine zwitterion transport (UF05137_TCR)
   S-adenosyl-L-methionine zwitterion [cytosol] ⇌ S-adenosyl-L-methionine zwitterion [endoplasmic reticulum]

197. S-adenosyl-L-homocysteine zwitterion transport (UF05138_TCR)
   S-adenosyl-L-homocysteine zwitterion [cytosol] ⇌ S-adenosyl-L-homocysteine zwitterion [endoplasmic reticulum]

198. sn-glycero-3-phosphocholine transport (UF05139_TCR)
   sn-glycero-3-phosphocholine [cytosol] ⇌ sn-glycero-3-phosphocholine [endoplasmic reticulum]

199. sn-glycero-3-phosphoethanolamine zwitterion transport (UF05141_TCR)
   sn-glycero-3-phosphoethanolamine zwitterion [cytosol] ⇌ sn-glycero-3-phosphoethanolamine zwitterion [endoplasmic reticulum]

200. GDP(3-) transport (UF05146_TCR)
   GDP(3-) [cytosol] ⇌ GDP(3-) [endoplasmic reticulum]

201. (1->4)-beta-D-mannan transport (UF05147_TCR)
   Mannan [cytosol] ⇌ Mannan [endoplasmic reticulum]

202. all-trans-hexaprenyl diphosphate transport (UF05160_TCR)
   all-trans-hexaprenyl diphosphate [cytosol] ⇌ all-trans-hexaprenyl diphosphate [endoplasmic reticulum]

203. isopentenyl diphosphate transport (UF05161_TCR)
   isopentenyl diphosphate [cytosol] ⇌ isopentenyl diphosphate [endoplasmic reticulum]

204. phosphatidate(2-) transport (UF05163_TCR)
   phosphatidate [cytosol] ⇌ phosphatidate [endoplasmic reticulum]

205. myo-Inositol transport (UF05166_TCR)
   myo-Inositol [cytosol] ⇌ myo-Inositol [endoplasmic reticulum]

206. 1-phosphatidyl-1D-myo-inositol 3-phosphate(3-) transport (UF05167_TCR)
   1-phosphatidyl-1D-myo-inositol 3-phosphate(3-) [cytosol] ⇌ 1-phosphatidyl-1D-myo-inositol 3-phosphate(3-) [endoplasmic reticulum]

207. ATP(4-) transport (UF05185_TCN)
   ATP(4-) [cytosol] ⇌ ATP(4-) [nucleus]

208. 1-phosphatidyl-1D-myo-inositol(1-) transport (UF05190_TCN)
   1-phosphatidyl-1D-myo-inositol(1-) [cytosol] ⇌ 1-phosphatidyl-1D-myo-inositol(1-) [nucleus]

209. 1-phosphatidyl-1D-myo-inositol 4,5-bisphosphate(5-) transport (UF05191_TCN)
   1-phosphatidyl-1D-myo-inositol 4,5-bisphosphate(5-) [cytosol] ⇌ 1-phosphatidyl-1D-myo-inositol 4,5-bisphosphate(5-) [nucleus]

210. NMN(-) transport (UF05194_TCN)
   NMN(-) [cytosol] ⇌ NMN(-) [nucleus]

211. choline phosphate(1-) transport (UF05197_TCN)
   choline phosphate(1-) [cytosol] ⇌ choline phosphate(1-) [nucleus]

212. N(6)-acetyl-L-lysine transport (UF05200_TCN)
   N(6)-acetyl-L-lysine [cytosol] ⇌ N(6)-acetyl-L-lysine [nucleus]

213. L-glutamate(1-) transport (UF03198_TCM)
   L-aspartate [cytosol] + L-glutamate [mitochondrion] → L-aspartate [mitochondrion] + L-glutamate [cytosol]

214. L-aspartate transport (UF05070_TCM)
   L-aspartate [mitochondrion] + H+ [mitochondrion] → L-aspartate [cytosol] + H+ [cytosol]

215. L-glutamate(1-) transport (UF03198_TCX)
   L-aspartate [cytosol] + L-glutamate [peroxisome] → L-aspartate [peroxisome] + L-glutamate [cytosol]

216. L-glutamate(1-) transport (UF03292_TCM)
   L-glutamate [cytosol] + H+ [cytosol] ⇌ L-glutamate [mitochondrion] + H+ [mitochondrion]

Genes: NP_013586.1, NP_010198.1, NP_013865.1, NP_009608.1, NP_009930.1, NP_010315.1, NP_015289.1, NP_011507.1